Chloroalkane and chloroalkene degradation in Stenotrophomonas maltophilia (strain K279a)
Subsystem of Path2Models BMID000000141348, a genome-scale metabolic model of Stenotrophomonas maltophilia (strain K279a). It holds 11 reactions and 5 genes.
The model assigns no subsystems; reactions are grouped by the KEGG pathway of their KEGG reaction, so a group may be only a fragment of its pathway. Arrows are two-way because the pipeline did not curate directions.

reaction | equation | compartment | EC | gene rule | PMID
trans-1,3-Dichloropropene chlorohydrolase | H2O + (E)-1,3-dichloropropene ⇌ H(+) + Cl(-) + 3-chloroprop-2-en-1-ol | intracellular | 3.8.1.5 | Smlt0206 | -
trans-3-Chloro-2-propene-1-ol:NAD+ oxidoreductase | H(+) + NADH(2-) + trans-3-Chloroallyl aldehyde ⇌ 3-chloroprop-2-en-1-ol + NAD(+) | intracellular | 1.1.1.1 | Smlt3978 | -
cis-3-chloro-2-propene-1-ol:NAD+ oxidoreductase | H(+) + NADH(2-) + cis-3-Chloroallyl aldehyde ⇌ cis-3-chloroprop-2-en-1-ol + NAD(+) | intracellular | 1.1.1.1 | Smlt3978 | -
cis-1,3-Dichloropropene chlorohydrolase | H2O + (Z)-1,3-dichloropropene ⇌ H(+) + Cl(-) + cis-3-chloroprop-2-en-1-ol | intracellular | 3.8.1.5 | Smlt0206 | -
1,2-Dichloroethane halidohydrolase | H2O + 1,2-dichloroethane ⇌ H(+) + 2-chloroethanol + Cl(-) | intracellular | 3.8.1.5 | Smlt0206 or MetaCyc_GJE8_195_MONOMER | -
toluene dioxygenase | 4 H(+) + 3 Cl(-) + glyoxylate + NAD(+) ⇌ H(+) + NADH(2-) + trichloroethene + H2O + dioxygen | intracellular | 1.14.12.11 | Smlt1150 | -
toluene dioxygenase | 5 H(+) + 2 formate + 3 Cl(-) + NAD(+) ⇌ H(+) + NADH(2-) + trichloroethene + 2 H2O + dioxygen | intracellular | 1.14.12.11 | Smlt1150 | -
Chloroacetaldehyde:NAD+ oxidoreductase | 2 H(+) + NADH(2-) + chloroacetate ⇌ chloroacetaldehyde + H2O + NAD(+) | intracellular | 1.2.1.-, 1.2.1.3 | Smlt2132 | -
Chloroacetic acid halidohydrolase | H(+) + glycolate + Cl(-) ⇌ chloroacetate + H2O | intracellular | 3.8.1.10, 3.8.1.2, 3.8.1.3, 3.8.1.9 | - | -
R05237 | H2O + trans-3-Chloroallyl aldehyde ⇌ 2 H(+) + 3-chloroacrylate | intracellular | 1.2.1.3 | Smlt2132 | -
R05238 | H2O + cis-3-Chloroallyl aldehyde ⇌ 2 H(+) + cis-3-Chloroacrylic acid | intracellular | 1.2.1.3 | Smlt2132 | -